Lactobacillus plantarum strain 43-3 (Tjmoutinho/Lactobacillus): Pentose and glucuronate interconversions
Organism: Lactiplantibacillus plantarum
11 reactions and 16 genes.
The model file names no subsystems; reactions are grouped by the subsystem or pathway that their identifiers have in BiGG, VMH, KEGG or MetaCyc, so a group may be only a fragment of its pathway.

1. Xylitol:NAD+ 2-oxidoreductase (D-xylulose-forming), EC 1.1.1.9
   NAD + Xylitol <-> NADH + H+ + D-Lyxulose  (cytosol)
   Genes: 1590_._191_._peg_._2915

2. D-xylose aldose-ketose-isomerase, EC 5.3.1.5
   Xylose <-> D-Lyxulose  (cytosol)
   Genes: 1590_._191_._peg_._2051

3. ATP:D-ribulose 5-phosphotransferase, EC 2.7.1.16, 2.7.1.47
   ATP + D-Ribulose <-> ADP + H+ + D-Ribulose5-phosphate  (cytosol)
   Genes: 1590_._191_._peg_._123

4. UTP:alpha-D-glucose-1-phosphate uridylyltransferase, EC 2.7.7.9
   UTP + Glucose-1-phosphate <-> PPi + UDP-glucose  (cytosol)
   Genes: 1590_._191_._peg_._3121

5. rxn05122, EC 3.2.1.67
   H2O + Digalacturonate <-> 2 D-Galacturonate  (cytosol)
   Genes: 1590_._191_._peg_._278

6. 2-Dehydro-3-deoxy-D-gluconate:NAD+ 5-oxidoreductase, EC 1.1.1.125, 1.1.1.127
   NAD + 2-keto-3-deoxygluconate <-> NADH + H+ + 2,5-Diketo-3-deoxy-D-gluconate  (cytosol)
   Genes: 1590_._191_._peg_._1428 or 1590_._191_._peg_._1428

7. ATP:L-xylulose 1-phosphotransferase, EC 2.7.1.5
   ATP + L-Lyxulose <-> ADP + H+ + L-Xylulose 1-phosphate  (cytosol)
   Genes: 1590_._191_._peg_._3205

8. L-xylulose 1-phosphate glycolaldehyde-lyase (glycerone-phosphate-forming), EC 4.1.2.19
   L-Xylulose 1-phosphate <-> Glycerone-phosphate + Glycolaldehyde  (cytosol)
   Genes: 1590_._191_._peg_._1999 or 1590_._191_._peg_._2161

9. L-ribulose-5-phosphate 3-epimerase, EC 5.-.-.-, 5.1.3.1, 5.1.3.22
   L-ribulose-5-phosphate <-> L-Xylulose 5-phosphate  (cytosol)
   Genes: 1590_._191_._peg_._1265 or 1590_._191_._peg_._2191 or 1590_._191_._peg_._3168

10. L-Arabitol:NADP+ 1-oxidoreductase, EC 1.1.1.21
   NADP + L-Lyxitol <-> NADPH + H+ + L-Arabinose  (cytosol)
   Genes: 1590_._191_._peg_._715 or 1590_._191_._peg_._903 or 1590_._191_._peg_._99

11. L-Arabinose aldose-ketose-isomerase, EC 5.3.1.4
   L-Arabinose <-> L-Ribulose  (cytosol)
   Genes: 1590_._191_._peg_._2146